Gut microbiome atlas model msp_1403: Propanoate metabolism
Organism: Blautia sp. 2789STDY5834862 (metagenomic species pangenome msp_1403)
4 reactions.
The model file names no subsystems; reactions are grouped by the subsystem or pathway that their identifiers have in BiGG, VMH, KEGG or MetaCyc, so a group may be only a fragment of its pathway.

1. Propane-1,3-diol:NAD+ 1-oxidoreductase (rxn01710), EC 1.1.1.202
   NADH + H+ + Propanal => NAD + Optal  (cytosol)

2. Acetyl-CoA:formate C-acetyltransferase (rxn04794), EC 2.3.1.54
   CoA + 2-Oxobutyrate => Formate + Propionyl-CoA  (cytosol)

3. acetyl-CoA:phosphate acetyltransferase (rxn00670), EC 2.3.1.8
   Phosphate + H+ + Propionyl-CoA <=> CoA + Propionyl phosphate  (cytosol)

4. ATP:acetate phosphotransferase (rxn00985), EC 2.7.2.1, 2.7.2.15
   ADP + Propionyl phosphate => ATP + H+ + Propionate  (cytosol)